# C5-Branched dibasic acid metabolism - Corynebacterium glutamicum SCgG2
KEGG pathway cgg00660
Organism: Corynebacterium glutamicum SCgG2 (Prokaryotes > Bacteria > Actinomycetota > Corynebacterium)
The steps and any description are KEGG's general ones. This genome's genes are matched to them by orthology.
Class: Metabolism > Carbohydrate metabolism

## Isoleucine biosynthesis, pyruvate => 2-oxobutanoate (module M00535, partly present)
(1) Pyruvate => (R)-2-Methylmalate. Reaction R07399. No gene is listed for this step.
(2) (R)-2-Methylmalate <=> 2-Methylmaleate. (R)-2-Methylmalate <=> 2-Methylmaleate + H2O (R03896, EC 4.2.1.35). Catalysed by 3-isopropylmalate/(R)-2-methylmalate dehydratase large subunit: C629_07385; 3-isopropylmalate/(R)-2-methylmalate dehydratase small subunit: leuD (C629_07390).
(3) 2-Methylmaleate <=> D-erythro-3-Methylmalate. 2-Methylmaleate + H2O <=> D-erythro-3-Methylmalate (R03898, EC 4.2.1.35). Catalysed by 3-isopropylmalate/(R)-2-methylmalate dehydratase large subunit: C629_07385; 3-isopropylmalate/(R)-2-methylmalate dehydratase small subunit: leuD.
(4) D-erythro-3-Methylmalate <=> 2-Oxobutanoate. 2-Oxobutanoate + CO2 + NADH + H+ <=> D-erythro-3-Methylmalate + NAD+ (R00994, EC 1.1.1.85). Catalysed by 3-isopropylmalate dehydrogenase: C629_07265.

## Further reactions
- Pyruvate => (S)-2-Acetolactate. (S)-2-Acetolactate + CO2 <=> 2 Pyruvate (R00226, EC 2.2.1.6). Catalysed by acetolactate synthase I/II/III large subunit: C629_07180; acetolactate synthase I/III small subunit: ilvH (C629_07185).
- Itaconate <=> Itaconyl-CoA. ATP + Itaconate + CoA <=> ADP + Orthophosphate + Itaconyl-CoA (R02404, EC 6.2.1.5). Catalysed by succinyl-CoA synthetase alpha subunit: C629_12595; succinyl-CoA synthetase beta subunit: sucC (C629_12600).
